One subsystem of bin.5.strict (franciscozorrilla/metaGEM), a genome-scale metabolic model of an organism or community that the file does not name: 24 reactions and 3 genes.
The model file names no subsystems; reactions are grouped by the subsystem or pathway that their identifiers have in BiGG, VMH, KEGG or MetaCyc, so a group may be only a fragment of its pathway.

1. Acetoacetate transport via proton symport
   Acetoacetate [extracellular space] + H+ [extracellular space] <=> Acetoacetate [cytosol] + H+ [cytosol]

2. Acetaldehyde reversible transport
   Acetaldehyde [extracellular space] <=> Acetaldehyde [cytosol]
   Genes: none (spontaneous)

3. Acetate reversible transport via proton symport
   Acetate [extracellular space] + H+ [extracellular space] <=> Acetate [cytosol] + H+ [cytosol]

4. D arabinose reversible transport
   D Arabinose [extracellular space] <=> D Arabinose [cytosol]

5. Benzoate transport (diffusion)
   Benzoate [extracellular space] <=> Benzoate [cytosol]
   Genes: none (spontaneous)

6. Choline transport via proton symport
   Choline [extracellular space] + H+ [extracellular space] <=> Choline [cytosol] + H+ [cytosol]

7. CO2 transporter via diffusion
   CO2 [extracellular space] <=> CO2 [cytosol]
   Genes: none (spontaneous)

8. M-diaminopimelic acid ABC transport
   ATP [cytosol] + H2O [cytosol] + Meso-2,6-Diaminoheptanedioate [extracellular space] => Meso-2,6-Diaminoheptanedioate [cytosol] + ADP [cytosol] + H+ [cytosol] + Phosphate [cytosol]

9. Glycine reversible transport via proton symport
   Glycine [extracellular space] + H+ [extracellular space] <=> Glycine [cytosol] + H+ [cytosol]

10. H2O transport via diffusion
   H2O [extracellular space] <=> H2O [cytosol]
   Genes: none (spontaneous)

11. H2St
   Hydrogen sulfide [extracellular space] <=> Hydrogen sulfide [cytosol]
   Genes: none (spontaneous)

12. Hypoxanthine transport
   Hypoxanthine [extracellular space] <=> Hypoxanthine [cytosol]

13. Indole transport via proton symport, reversible
   H+ [extracellular space] + Indole [extracellular space] <=> H+ [cytosol] + Indole [cytosol]

14. Potassium reversible transport  via proton symport
   H+ [extracellular space] + Potassium [extracellular space] => H+ [cytosol] + Potassium [cytosol]
   Genes: NODE_172_length_3268_cov_3_821040 or NODE_48_length_13103_cov_3_724249

15. Nicotinic acid transport
   Nicotinate [extracellular space] => Nicotinate [cytosol]

16. Nicotinamide acid uptake
   Nicotinamide [extracellular space] => Nicotinamide [cytosol]

17. Ammonia reversible transport
   Ammonium [extracellular space] <=> Ammonium [cytosol]
   Genes: NODE_121_length_5436_cov_3_756551 (can also be spontaneous)

18. O2 transport  diffusion
   O2 [extracellular space] <=> O2 [cytosol]
   Genes: none (spontaneous)

19. Putrescine/ornithine antiporter
   Ornithine [cytosol] + Putrescine [extracellular space] <=> Putrescine [cytosol] + Ornithine [extracellular space]

20. Spermidine transport out via proton antiport
   Spermidine [cytosol] + H+ [extracellular space] => H+ [cytosol] + Spermidine [extracellular space]

21. Succinate transport via proton symport
   H+ [extracellular space] + Succinate [extracellular space] <=> H+ [cytosol] + Succinate [cytosol]

22. Thiamine transport in via proton symport
   H+ [extracellular space] + Thiamin [extracellular space] => H+ [cytosol] + Thiamin [cytosol]

23. Uridine transport in via sodium symport
   Sodium [extracellular space] + Uridine [extracellular space] => Sodium [cytosol] + Uridine [cytosol]

24. Uracil transport via facilated diffusion
   Uracil [extracellular space] <=> Uracil [cytosol]

Subsystem: Transport, extracellular